Nucleotide Salvage Pathway in an organism or community that the file does not name
Subsystem of SRR9275458.asm1 (Gibbons-Lab/2021_microbiome_course_data), a genome-scale metabolic model of an organism or community that the file does not name. It holds 84 reactions and 40 genes.
The model file names no subsystems; reactions are grouped by the subsystem or pathway that their identifiers have in BiGG, VMH, KEGG or MetaCyc, so a group may be only a fragment of its pathway.

1. Adenylate kinase (ADK1), EC 2.7.4.3
   AMP + ATP ⇌ 2 ADP  (cytosol)
   Genes: k141_10_49

2. Adentylate kinase (GTP) (ADK3), EC 2.7.4.10, 2.7.4.4
   AMP + GTP ⇌ ADP + GDP  (cytosol)
   Genes: k141_10_49 or k141_15_137

3. Adenylate cyclase (ADNCYC), EC 4.6.1.1
   ATP → CAMP + Diphosphate  (cytosol)
   Genes: k141_25_129

4. 3',5'-cyclic-nucleotide phosphodiesterase (PDE1), EC 3.1.4.17, 3.1.4.53
   CAMP + H2O → AMP + H+  (cytosol)

5. Adenosine kinase (ADNK1), EC 2.7.1.20, 2.7.1.74
   Adenosine + ATP → ADP + AMP + H+  (cytosol)
   Genes: k141_10_49

6. ADPribose diphosphatase (ADPRDP), EC 3.6.1.13
   ADPribose + H2O → AMP + 2 H+ + Alpha-D-Ribose 5-phosphate  (cytosol)
   Genes: k141_26_196

7. Adenine phosphoribosyltransferase (ADPT), EC 2.4.2.7, 2.4.2.8
   Adenine + 5-Phospho-alpha-D-ribose 1-diphosphate → AMP + Diphosphate  (cytosol)
   Genes: k141_15_287 or k141_26_5

8. Ap4A synthetase (AP4AS), EC 2.7.7
   2 ATP + H+ → P1,P4-Bis(5'-adenosyl) tetraphosphate + Diphosphate  (cytosol)
   Genes: k141_10_15

9. Ap4A hydrolase (AP4AH), EC 3.6.1.41
   P1,P4-Bis(5'-adenosyl) tetraphosphate + H2O → 2 ADP + 2 H+  (cytosol)

10. ATP amine hydrolysis (spontaneous) (ATPHs), EC 3.5.4.17, 3.5.4.18
   ATP + H2O + H+ → ITP + Ammonium  (cytosol)
   Genes: none (spontaneous)

11. Adentylate kinase (ITP) (ADK4)
   AMP + ITP ⇌ ADP + IDP  (cytosol)
   Genes: k141_10_49

12. Nucleoside triphosphate pyrophosphorylase (itp) (NTPP9), EC 3.6.1.-, 3.6.1.8, 3.6.1.9
   H2O + ITP → H+ + IMP + Diphosphate  (cytosol)
   Genes: k141_23_242

13. Cytidylate kinase (CMP) (CYTK1), EC 2.7.4.14, 2.7.4.25
   ATP + CMP ⇌ ADP + CDP  (cytosol)
   Genes: k141_27_78

14. Nucleoside-diphosphate kinase (ATP:CDP) (NDPK3), EC 2.7.4.6
   ATP + CDP ⇌ ADP + CTP  (cytosol)
   Genes: k141_10_49

15. Nucleoside-triphosphatase (CTP) (NTP5), EC 3.6.1.15, 3.6.1.5
   CTP + H2O → CDP + H+ + Phosphate  (cytosol)
   Genes: k141_23_241

16. Pyruvate kinase(4) (PYK4), EC 2.7.1.40
   CDP + H+ + Phosphoenolpyruvate → CTP + Pyruvate  (cytosol)
   Genes: k141_26_200

17. Nucleoside triphosphate pyrophosphorylase (ctp) (NTPP4), EC 3.6.1.65, 3.6.1.8, 3.6.1.9
   CTP + H2O → CMP + H+ + Diphosphate  (cytosol)
   Genes: k141_16_8

18. Ribonucleoside triphosphate reductase  CTP (RNTR3), EC 1.17.4.2
   CTP + Reduced thioredoxin → DCTP + H2O + Oxidized thioredoxin  (cytosol)
   Genes: k141_16_20 or k141_9_11 or (k141_16_20 and k141_16_21)

19. DCTP deaminase (DCTPD), EC 3.5.4.13
   DCTP + H2O + H+ → DUTP + Ammonium  (cytosol)
   Genes: k141_17_12

20. DUTP diphosphatase (DUTPDP), EC 3.6.1.-, 3.6.1.23, 3.6.1.9
   DUTP + H2O → DUMP + H+ + Diphosphate  (cytosol)
   Genes: k141_23_242 or k141_25_180 or k141_25_95

21. 5'-nucleotidase (dUMP) (NTD1), EC 3.1.3.5, 3.1.3.89
   DUMP + H2O → Deoxyuridine + Phosphate  (cytosol)
   Genes: k141_15_132

22. Thymidylate synthase (TMDS), EC 2.1.1.45
   DUMP + 5,10-Methylenetetrahydrofolate → 7,8-Dihydrofolate + DTMP  (cytosol)
   Genes: k141_10_3

23. DTMP kinase (DTMPK), EC 2.7.4.12, 2.7.4.13, 2.7.4.9
   ATP + DTMP ⇌ ADP + DTDP  (cytosol)
   Genes: k141_23_178

24. Nucleoside-diphosphate kinase (ATP:dTDP) (NDPK4), EC 2.7.4.6
   ATP + DTDP ⇌ ADP + DTTP  (cytosol)
   Genes: k141_10_49

25. Nucleoside triphosphate pyrophosphorylase (dttp) (NTPP7), EC 3.6.1.19, 3.6.1.9
   DTTP + H2O → DTMP + H+ + Diphosphate  (cytosol)
   Genes: k141_25_180

26. 5'-nucleotidase (dTMP) (NTD5), EC 3.1.3.35, 3.1.3.5, 3.1.3.89
   DTMP + H2O → Phosphate + Thymidine  (cytosol)
   Genes: k141_15_132

27. Thymidine kinase (ATP:thymidine) (TMDK1), EC 2.7.1.145, 2.7.1.21
   ATP + Thymidine → ADP + DTMP + H+  (cytosol)
   Genes: k141_23_178

28. Thymidine phosphorylase (TMDPP), EC 2.4.2.2, 2.4.2.4
   Phosphate + Thymidine ⇌ 2-Deoxy-D-ribose 1-phosphate + Thymine  (cytosol)

29. Purine-nucleoside phosphorylase (Deoxyinosine) (PUNP6), EC 2.4.2.1, 2.4.2.4
   Deoxyinosine + Phosphate ⇌ 2-Deoxy-D-ribose 1-phosphate + Hypoxanthine  (cytosol)

30. Hypoxanthine phosphoribosyltransferase (Hypoxanthine) (HXPRT), EC 2.4.2.8
   Hypoxanthine + 5-Phospho-alpha-D-ribose 1-diphosphate → IMP + Diphosphate  (cytosol)
   Genes: k141_15_287

31. Purine-nucleoside phosphorylase (Inosine) (PUNP5), EC 2.4.2.1, 2.4.2.15
   Inosine + Phosphate ⇌ Hypoxanthine + Alpha-D-Ribose 1-phosphate  (cytosol)

32. Purine-nucleoside phosphorylase (Xanthosine) (PUNP7), EC 2.4.2.-, 2.4.2.1
   Phosphate + Xanthosine ⇌ Alpha-D-Ribose 1-phosphate + Xanthine  (cytosol)

33. Xanthine phosphoribosyltransferase (XPPT), EC 2.4.2.22, 2.4.2.8
   5-Phospho-alpha-D-ribose 1-diphosphate + Xanthine → Diphosphate + Xanthosine 5'-phosphate  (cytosol)
   Genes: k141_15_287 or k141_26_125

34. RE2954 (PYK6)
   DTDP + H+ + Phosphoenolpyruvate → DTTP + Pyruvate  (cytosol)
   Genes: k141_26_200

35. Uridylate kinase (dUMP) (URIDK2r), EC 2.7.4.13, 2.7.4.4, 2.7.4.9
   ATP + DUMP ⇌ ADP + DUDP  (cytosol)
   Genes: k141_23_178 or k141_26_29 or k141_27_78

36. Nucleoside-diphosphate kinase (ATP:dUDP) (NDPK6), EC 2.7.4.6
   ATP + DUDP ⇌ ADP + DUTP  (cytosol)
   Genes: k141_10_49

37. Nucleoside-diphosphate kinase (ATP:dCDP) (NDPK7), EC 2.7.4.6
   ATP + DCDP ⇌ ADP + DCTP  (cytosol)
   Genes: k141_10_49

38. Nucleoside triphosphate pyrophosphorylase (dctp) (NTPP3), EC 3.6.1.12, 3.6.1.65, 3.6.1.9
   DCTP + H2O → DCMP + H+ + Diphosphate  (cytosol)
   Genes: k141_16_8 or k141_25_180

39. Cytidylate kinase (dCMP) (CYTK2), EC 2.7.4.13, 2.7.4.14, 2.7.4.25
   ATP + DCMP ⇌ ADP + DCDP  (cytosol)
   Genes: k141_27_78

40. Ribonucleoside-triphosphate reductase (CTP) (flavodoxin) (RNTR3c)
   CTP + Flavodoxin (reduced) - obsolete → DCTP + Flavodoxin (oxidized) - obsolete + H2O  (cytosol)
   Genes: k141_16_20 or (k141_16_20 and k141_16_21)

41. Ribonucleoside-diphosphate reductase (CDP) (RNDR3), EC 1.17.4.1
   CDP + Reduced thioredoxin → DCDP + H2O + Oxidized thioredoxin  (cytosol)
   Genes: k141_9_11

42. Deoxyadenylate kinase (DADK), EC 2.7.4.11, 2.7.4.13, 2.7.4.3
   ATP + DAMP ⇌ ADP + DADP  (cytosol)
   Genes: k141_10_49

43. Nucleoside-diphosphate kinase (ATP:dADP) (NDPK8), EC 2.7.4.6
   ATP + DADP ⇌ ADP + DATP  (cytosol)
   Genes: k141_10_49

44. DATP amine hydrolysis (spontaneous) (DATPHs)
   DATP + H2O + H+ → DITP(4-) + Ammonium  (cytosol)
   Genes: none (spontaneous)

45. Nucleoside triphosphate pyrophosphorylase (ditp) (NTPP10), EC 3.6.1.-, 3.6.1.66
   DITP(4-) + H2O → DIMP C10H12N4O7P + H+ + Diphosphate  (cytosol)
   Genes: k141_23_242

46. 5'-nucleotidase (dIMP) (NTD12)
   DIMP C10H12N4O7P + H2O → Deoxyinosine + Phosphate  (cytosol)

47. Diguanylate cyclase (DGUNC)
   2 GTP → Cyclic diguanosine monophosphate + 2 Diphosphate  (cytosol)
   Genes: k141_10_113 or k141_15_293 or k141_15_81 or k141_15_89 or k141_2_15

48. Dihydrouracil dehydrogenase (NAD) (DURADx), EC 1.3.1.1
   5,6-dihydrouracil + NAD+ ⇌ H+ + NADH + Uracil  (cytosol)
   Genes: k141_23_66

49. Uracil phosphoribosyltransferase (UPPRT), EC 2.4.2.9
   5-Phospho-alpha-D-ribose 1-diphosphate + Uracil → Diphosphate + UMP  (cytosol)
   Genes: k141_23_143

50. 5'-nucleotidase (UMP) (NTD2), EC 3.1.3.5
   H2O + UMP → Phosphate + Uridine  (cytosol)
   Genes: k141_15_132

51. UMP kinase (UMPK), EC 2.7.4.14, 2.7.4.22, 2.7.4.4
   ATP + UMP ⇌ ADP + UDP  (cytosol)
   Genes: k141_26_29 or k141_27_78 or (k141_26_29 and k141_27_78)

52. GTP diphosphohydrolase (GTPH1), EC 3.6.1.5
   GTP + 2 H2O → GMP + 2 H+ + 2 Phosphate  (cytosol)
   Genes: k141_25_94

53. Guanylate kinase (GMP:ATP) (GK1), EC 2.7.4.8
   ATP + GMP ⇌ ADP + GDP  (cytosol)
   Genes: k141_15_137

54. GTP amine hydrolysis (spontaneous) (GTPHs)
   GTP + H2O + H+ → Ammonium + XTP  (cytosol)
   Genes: none (spontaneous)

55. Nucleoside triphosphate pyrophosphorylase (xtp) (NTPP11), EC 3.6.1.-, 3.6.1.66
   H2O + XTP → H+ + Diphosphate + Xanthosine 5'-phosphate  (cytosol)
   Genes: k141_23_242

56. Guanylate cyclase (GUACYC), EC 4.6.1.1, 4.6.1.2
   GTP → 3',5'-Cyclic GMP + Diphosphate  (cytosol)
   Genes: k141_15_293 or k141_15_89 or k141_2_15

57. 3',5'-cyclic-nucleotide phosphodiesterase (PDE4), EC 3.1.4.17, 3.1.4.35
   3',5'-Cyclic GMP + H2O → GMP + H+  (cytosol)
   Genes: k141_15_293 or k141_2_15

58. Guanine deaminase (GUAD), EC 3.5.4.3
   Guanine + H2O + H+ → Ammonium + Xanthine  (cytosol)
   Genes: k141_17_9

59. Guanine phosphoribosyltransferase (GUAPRT), EC 2.4.2.22, 2.4.2.7, 2.4.2.8
   Guanine + 5-Phospho-alpha-D-ribose 1-diphosphate → GMP + Diphosphate  (cytosol)
   Genes: k141_15_287 or k141_26_5

60. Inosine hydrolase (INSH), EC 3.2.2.1, 3.2.2.2, 3.2.2.8
   H2O + Inosine → Hypoxanthine + D-Ribose  (cytosol)
   Genes: k141_25_266 or k141_2_93

61. Linear diguanylate phosphodiesterase (LDGUNPD)
   5-Phosphoguanylyl(3->5)guanosine + H2O → 2 GMP + H+  (cytosol)
   Genes: k141_2_15

62. Nucleoside-diphosphate kinase (ATP:GDP) (NDPK1), EC 2.7.4.6
   ATP + GDP ⇌ ADP + GTP  (cytosol)
   Genes: k141_10_49

63. Nucleoside-diphosphate kinase (ATP:UDP) (NDPK2), EC 2.7.4.6
   ATP + UDP ⇌ ADP + UTP  (cytosol)
   Genes: k141_10_49

64. Nucleoside triphosphate pyrophosphorylase (utp) (NTPP8), EC 3.6.1.8, 3.6.1.9
   H2O + UTP → H+ + Diphosphate + UMP  (cytosol)
   Genes: k141_23_242

65. Ribonucleoside triphosphate reductase  UTP (RNTR4), EC 1.17.4.2
   Reduced thioredoxin + UTP → DUTP + H2O + Oxidized thioredoxin  (cytosol)
   Genes: k141_16_20 or k141_9_11 or (k141_16_20 and k141_16_21)

66. Ribonucleoside-triphosphate reductase (UTP) (flavodoxin) (RNTR4c)
   Flavodoxin (reduced) - obsolete + UTP → DUTP + Flavodoxin (oxidized) - obsolete + H2O  (cytosol)
   Genes: k141_16_20 or (k141_16_20 and k141_16_21)

67. Nicotinate-nucleotide adenylyltransferase (NNATr), EC 2.7.7.1, 2.7.7.18
   ATP + H+ + Nicotinate D-ribonucleotide ⇌ Deamino-NAD+ + Diphosphate  (cytosol)
   Genes: k141_13_57

68. Nucleoside-triphosphatase (GTP) (NTP3), EC 3.6.1.15, 3.6.1.5, 3.6.5.1, 3.6.5.2, 3.6.5.3, 3.6.5.4, 3.6.5.5, 3.6.5.6
   GTP + H2O → GDP + H+ + Phosphate  (cytosol)
   Genes: k141_10_37 or k141_15_144 or k141_25_207 or (k141_15_143 and k141_15_144)

69. Nucleoside triphosphate pyrophosphorylase (gtp) (NTPP2), EC 3.6.1.-, 3.6.1.8, 3.6.1.9
   GTP + H2O → GMP + H+ + Diphosphate  (cytosol)
   Genes: k141_16_8 or k141_23_242

70. Nucleoside triphosphate tripolyhydrolase (NTPTP2)
   GTP + H2O → Guanosine + Inorganic triphosphate  (cytosol)
   Genes: k141_15_181

71. Pyruvate kinase(2) (PYK2), EC 2.7.1.40
   H+ + Phosphoenolpyruvate + UDP → Pyruvate + UTP  (cytosol)
   Genes: k141_26_200

72. Pyruvate kinase(3) (PYK3), EC 2.7.1.40
   GDP + H+ + Phosphoenolpyruvate → GTP + Pyruvate  (cytosol)
   Genes: k141_26_200

73. Ribonucleoside-diphosphate reductase (ADP) (RNDR1), EC 1.17.4.1
   ADP + Reduced thioredoxin → DADP + H2O + Oxidized thioredoxin  (cytosol)
   Genes: k141_9_11

74. Ribonucleoside-diphosphate reductase (GDP) (RNDR2), EC 1.17.4.1
   GDP + Reduced thioredoxin → DGDP + H2O + Oxidized thioredoxin  (cytosol)
   Genes: k141_9_11

75. Deoxyguanylate kinase (dGMP:ATP) (DGK1), EC 2.7.4.12, 2.7.4.13, 2.7.4.8
   ATP + DGMP ⇌ ADP + DGDP  (cytosol)
   Genes: k141_15_137

76. Nucleoside-diphosphate kinase (ATP:dGDP) (NDPK5), EC 2.7.4.6
   ATP + DGDP ⇌ ADP + DGTP  (cytosol)
   Genes: k141_10_49

77. Nucleoside triphosphate pyrophosphorylase (dgtp) (NTPP1), EC 3.6.1.-, 3.6.1.19, 3.6.1.9
   DGTP + H2O → DGMP + H+ + Diphosphate  (cytosol)
   Genes: k141_16_8 or k141_23_242

78. Nucleoside triphosphate tripolyhydrolase (NTPTP1), EC 3.1.5.1
   DGTP + H2O → Deoxyguanosine + Inorganic triphosphate  (cytosol)
   Genes: k141_15_181

79. Ribonucleoside-diphosphate reductase (UDP) (RNDR4), EC 1.17.4.1
   Reduced thioredoxin + UDP → DUDP + H2O + Oxidized thioredoxin  (cytosol)
   Genes: k141_9_11

80. Ribonucleoside triphosphate reductase  ATP (RNTR1), EC 1.17.4.2
   ATP + Reduced thioredoxin → DATP + H2O + Oxidized thioredoxin  (cytosol)
   Genes: k141_16_20 or k141_9_11 or (k141_16_20 and k141_16_21)

81. Ribonucleoside-triphosphate reductase (ATP) (flavodoxin) (RNTR1c)
   ATP + Flavodoxin (reduced) - obsolete → DATP + Flavodoxin (oxidized) - obsolete + H2O  (cytosol)
   Genes: k141_16_20 or (k141_16_20 and k141_16_21)

82. Ribonucleoside triphosphate reductase  GTP (RNTR2), EC 1.17.4.2
   GTP + Reduced thioredoxin → DGTP + H2O + Oxidized thioredoxin  (cytosol)
   Genes: k141_16_20 or k141_9_11 or (k141_16_20 and k141_16_21)

83. Ribonucleoside-triphosphate reductase (GTP) (flavodoxin) (RNTR2c)
   Flavodoxin (reduced) - obsolete + GTP → DGTP + Flavodoxin (oxidized) - obsolete + H2O  (cytosol)
   Genes: k141_16_20 or (k141_16_20 and k141_16_21)

84. Xanthosine hydrolase (XTSNH), EC 3.2.2.1
   H2O + Xanthosine → D-Ribose + Xanthine  (cytosol)
   Genes: k141_25_266

Genes: k141_10_49, k141_15_137, k141_25_129, k141_26_196, k141_15_287, k141_26_5, k141_10_15, k141_27_78, k141_17_12, k141_10_113, k141_15_293, k141_15_81, k141_15_89, k141_2_15, k141_23_178, k141_23_66, k141_23_242, k141_25_180, k141_25_95, k141_25_94, k141_17_9, k141_25_266, k141_2_93, k141_13_57, k141_15_132, k141_10_37, k141_15_144, k141_25_207, k141_15_143, k141_23_241, k141_16_8, k141_15_181, k141_26_200, k141_9_11, k141_16_20, k141_16_21, k141_10_3, k141_26_29, k141_23_143, k141_26_125